Fatty acid biosynthesis in Sutterella wadsworthensis 1 (metagenomic species pangenome msp_0092)
Subsystem of Gut microbiome atlas model msp_0092, a genome-scale metabolic model of Sutterella wadsworthensis 1 (metagenomic species pangenome msp_0092). It holds 46 reactions.
The model file names no subsystems; reactions are grouped by the subsystem or pathway that their identifiers have in BiGG, VMH, KEGG or MetaCyc, so a group may be only a fragment of its pathway.

- ATP + Acetyl-CoA + H2CO3 <=> ADP + Phosphate + H+ + Malonyl-CoA in the cytosol. Acetyl-CoA:carbon-dioxide ligase (ADP-forming) (EC 6.4.1.2), no gene assigned.
- Malonyl-CoA + ACP <=> CoA + Malonyl-acyl-carrierprotein- in the cytosol. malonyl-ACP:[acyl-carrier-protein] transferase (EC 2.3.1.0, 2.3.1.39, 2.3.1.85, 2.3.1.86), no gene assigned.
- H+ + Octanoyl-ACP + Malonyl-acyl-carrierprotein- => CO2 + 3-oxodecanoyl-acp + ACP in the cytosol. Octanoyl-[acyl-carrier protein]:malonyl-[acyl-carrier-protein] (EC 2.3.1.41, 2.3.1.85, 2.3.1.86, 2.3.1.179, 2.3.1.180), no gene assigned.
- NADPH + H+ + 3-oxodecanoyl-acp => NADP + (R)-3-Hydroxydecanoyl-[acyl-carrier protein] in the cytosol. (3R)-3-Hydroxydecanoyl-[acyl-carrier-protein]:NADP+ oxidoreductase (EC 1.1.1.100, 2.3.1.85, 2.3.1.86), no gene assigned.
- (R)-3-Hydroxydecanoyl-[acyl-carrier protein] <=> H2O + (2E)-Decenoyl-[acp] in the cytosol. (3R)-3-Hydroxybutanoyl-[acyl-carrier-protein] hydro-lyase (EC 2.3.1.85, 2.3.1.86, 4.2.1.58, 4.2.1.60, 4.2.1.61), no gene assigned.
- NADH + H+ + (2E)-Decenoyl-[acp] => NAD + Decanoyl-ACP in the cytosol. Decanoyl-[acyl-carrier protein]:malonyl-CoA (EC 1.3.1.9, 2.3.1.86), no gene assigned.
- H+ + Decanoyl-ACP + Malonyl-acyl-carrierprotein- => CO2 + 3-oxododecanoyl-acp + ACP in the cytosol. Decanoyl-[acyl-carrier protein]:malonyl-[acyl-carrier-protein] (EC 2.3.1.41, 2.3.1.85, 2.3.1.86, 2.3.1.179, 2.3.1.180), no gene assigned.
- NADPH + H+ + 3-oxododecanoyl-acp => NADP + D-3-Hydroxydodecanoyl-[acp] in the cytosol. (3R)-3-Hydroxydodecanoyl-[acyl-carrier-protein]:NADP+ oxidoreductase (EC 1.1.1.100, 2.3.1.85, 2.3.1.86), no gene assigned.
- D-3-Hydroxydodecanoyl-[acp] <=> H2O + (2E)-Dodecenoyl-[acp] in the cytosol. (3R)-3-Hydroxybutanoyl-[acyl-carrier-protein] hydro-lyase (EC 2.3.1.85, 2.3.1.86, 4.2.1.58, 4.2.1.60, 4.2.1.61), no gene assigned.
- NADH + H+ + (2E)-Dodecenoyl-[acp] => NAD + Dodecanoyl-ACP in the cytosol. Dodecanoyl-[acyl-carrier protein]:malonyl-CoA (EC 1.3.1.9, 2.3.1.86), no gene assigned.
- H+ + Dodecanoyl-ACP + Malonyl-acyl-carrierprotein- => CO2 + 3-oxotetradecanoyl-acp + ACP in the cytosol. dodecanoyl-[acyl-carrier-protein]:malonyl-[acyl-carrier-protein] (EC 2.3.1.41, 2.3.1.85, 2.3.1.86, 2.3.1.179, 2.3.1.180), no gene assigned.
- NADPH + H+ + 3-oxotetradecanoyl-acp => NADP + HMA in the cytosol. (3R)-3-Hydroxytetradecanoyl-[acyl-carrier-protein]:NADP+ (EC 1.1.1.100, 2.3.1.85, 2.3.1.86), no gene assigned.
- HMA <=> H2O + (2E)-Tetradecenoyl-[acp] in the cytosol. (3R)-3-Hydroxypalmitoyl-[acyl-carrier-protein] hydro-lyase (EC 2.3.1.85, 2.3.1.86, 4.2.1.61), no gene assigned.
- NADH + H+ + (2E)-Tetradecenoyl-[acp] => NAD + Myristoyl-ACP in the cytosol. Tetradecanoyl-[acyl-carrier protein]:malonyl-CoA (EC 1.3.1.9, 2.3.1.86), no gene assigned.
- H+ + Myristoyl-ACP + Malonyl-acyl-carrierprotein- => CO2 + 3-oxohexadecanoyl-acp + ACP in the cytosol. Tetradecanoyl-[acyl-carrier protein]:malonyl-[acyl-carrier-protein] (EC 2.3.1.41, 2.3.1.85, 2.3.1.86, 2.3.1.179, 2.3.1.180), no gene assigned.
- NADPH + H+ + 3-oxohexadecanoyl-acp => NADP + R-3-hydroxypalmitoyl-acyl-carrierprotein- in the cytosol. (3R)-3-Hydroxypalmitoyl-[acyl-carrier-protein]:NADP+ oxidoreductase (EC 1.1.1.100, 2.3.1.85, 2.3.1.86), no gene assigned.
- R-3-hydroxypalmitoyl-acyl-carrierprotein- <=> H2O + (2E)-Hexadecenoyl-[acp] in the cytosol. (3R)-3-Hydroxypalmitoyl-[acyl-carrier-protein] hydro-lyase (EC 2.3.1.85, 2.3.1.86, 4.2.1.61), no gene assigned.
- NADH + H+ + (2E)-Hexadecenoyl-[acp] => NAD + hexadecanoyl-acp in the cytosol. Hexadecanoyl-[acyl-carrier protein]:malonyl-CoA (EC 1.3.1.9, 2.3.1.86), no gene assigned.
- NADPH + H+ + (2E)-Hexadecenoyl-[acp] => NADP + hexadecanoyl-acp in the cytosol. Hexadecanoyl-[acyl-carrier protein:malonyl-CoA (EC 1.3.1.10, 2.3.1.85), no gene assigned.
- NADPH + H+ + (2E)-Tetradecenoyl-[acp] => NADP + Myristoyl-ACP in the cytosol. Tetradecanoyl-[acyl-carrier protein]:malonyl-CoA (EC 1.3.1.10, 2.3.1.85), no gene assigned.
- H2O + Dodecanoyl-ACP => H+ + ddca + ACP in the cytosol. Dodecanoyl-[acyl-carrier-protein] hydrolase (EC 3.1.2.21, 3.1.2.14), no gene assigned.
- NADPH + H+ + (2E)-Dodecenoyl-[acp] => NADP + Dodecanoyl-ACP in the cytosol. Dodecanoyl-[acyl-carrier protein]: malonyl-CoA (EC 1.3.1.10, 2.3.1.85), no gene assigned.
- H2O + Decanoyl-ACP => H+ + Decanoate + ACP in the cytosol. fatty-acyl-ACP hydrolase (EC 3.1.2.14, 3.1.2.-), no gene assigned.
- NADPH + H+ + (2E)-Decenoyl-[acp] => NADP + Decanoyl-ACP in the cytosol. Decanoyl-[acyl-carrier protein]:malonyl-CoA (EC 1.3.1.10, 2.3.1.85), no gene assigned.
- H+ + Butyryl-ACP + Malonyl-acyl-carrierprotein- => CO2 + 3-Oxohexanoyl-[acp] + ACP in the cytosol. butyryl-[acyl-carrier protein]:malonyl-[acyl-carrier-protein] (EC 2.3.1.41, 2.3.1.85, 2.3.1.86, 2.3.1.179, 2.3.1.180), no gene assigned.
- NADPH + H+ + 3-Oxohexanoyl-[acp] => NADP + D-3-Hydroxyhexanoyl-[acp] in the cytosol. (3R)-3-Hydroxyhexanoyl-[acyl-carrier-protein]:NADP+ oxidoreductase (EC 1.1.1.100, 2.3.1.85, 2.3.1.86), no gene assigned.
- D-3-Hydroxyhexanoyl-[acp] <=> H2O + (2E)-Hexenoyl-[acp] in the cytosol. (3R)-3-Hydroxybutanoyl-[acyl-carrier-protein] hydro-lyase (EC 2.3.1.85, 2.3.1.86, 4.2.1.58), no gene assigned.
- NADH + H+ + (2E)-Hexenoyl-[acp] => NAD + Hexanoyl-ACP in the cytosol. Hexanoyl-[acyl-carrier protein]:malonyl-CoA (EC 1.3.1.9, 2.3.1.86), no gene assigned.
- H+ + Hexanoyl-ACP + Malonyl-acyl-carrierprotein- => CO2 + 3-oxooctanoyl-acp + ACP in the cytosol. hexanoyl-[acyl-carrier protein]:malonyl-[acyl-carrier-protein] (EC 2.3.1.41, 2.3.1.85, 2.3.1.86, 2.3.1.179, 2.3.1.180), no gene assigned.
- NADPH + H+ + 3-oxooctanoyl-acp => NADP + (R)-3-Hydroxyoctanoyl-[acyl-carrier protein] in the cytosol. (3R)-3-Hydroxyoctanoyl-[acyl-carrier-protein]:NADP+ oxidoreductase (EC 1.1.1.100, 2.3.1.85, 2.3.1.86), no gene assigned.
- (R)-3-Hydroxyoctanoyl-[acyl-carrier protein] <=> H2O + (2E)-Octenoyl-[acp] in the cytosol. (3R)-3-Hydroxybutanoyl-[acyl-carrier-protein] hydro-lyase (EC 2.3.1.85, 2.3.1.86, 4.2.1.58, 4.2.1.59, 4.2.1.61), no gene assigned.
- NADH + H+ + (2E)-Octenoyl-[acp] => NAD + Octanoyl-ACP in the cytosol. Octanoyl-[acyl-carrier protein]:malonyl-CoA (EC 1.3.1.9, 2.3.1.86), no gene assigned.
- H2O + Octanoyl-ACP => H+ + octanoate + ACP in the cytosol. fatty-acyl-ACP hydrolase (EC 3.1.2.14, 3.1.2.-), no gene assigned.
- NADPH + H+ + (2E)-Octenoyl-[acp] => NADP + Octanoyl-ACP in the cytosol. Octanoyl-[acyl-carrier protein]:malonyl-CoA (EC 1.3.1.10, 2.3.1.85), no gene assigned.
- NADPH + H+ + (2E)-Hexenoyl-[acp] => NADP + Hexanoyl-ACP in the cytosol. Hexanoyl-[acyl-carrier protein]:oxoacyl- and enoyl-reducing and (EC 1.3.1.10, 2.3.1.85), no gene assigned.
- H+ + Malonyl-acyl-carrierprotein- + Acetyl-ACP => CO2 + Acetoacetyl-ACP + ACP in the cytosol. Acyl-[acyl-carrier-protein]:malonyl-[acyl-carrier-protein] (EC 2.3.1.41, 2.3.1.85, 2.3.1.86, 2.3.1.179, 2.3.1.180), no gene assigned.
- NADP + (R)-3-Hydroxybutanoyl-[acyl-carrier protein] <=> NADPH + H+ + Acetoacetyl-ACP in the cytosol. (3R)-3-Hydroxybutanoyl-[acyl-carrier protein]:NADP+ oxidoreductase (EC 1.1.1.100, 2.3.1.85, 2.3.1.86), no gene assigned.
- ATP + CoA + H+ + Palmitate => PPi + AMP + Palmitoyl-CoA in the cytosol. Palmitate:CoA ligase (AMP-forming) (EC 6.2.1.3), no gene assigned.
- (R)-3-Hydroxybutanoyl-[acyl-carrier protein] <=> H2O + But-2-enoyl-[acyl-carrier protein] in the cytosol. (3R)-3-Hydroxybutanoyl-[acyl-carrier-protein] hydro-lyase (EC 4.2.1.58), no gene assigned.
- NADH + H+ + But-2-enoyl-[acyl-carrier protein] => NAD + Butyryl-ACP in the cytosol. Butyryl-[acyl-carrier protein]:malonyl-CoA (EC 1.3.1.9, 2.3.1.86), no gene assigned.
- NADPH + H+ + But-2-enoyl-[acyl-carrier protein] => NADP + Butyryl-ACP in the cytosol. Butyryl-[acyl-carrier protein]:malonyl-CoA (EC 1.3.1.10), no gene assigned.
- H2O + Octadecenoyl-ACP => H+ + Oleate + ACP in the cytosol. Oleoyl-[acyl-carrier-protein] hydrolase (EC 3.1.2.14), no gene assigned.
- NADPH + H+ + 3-Oxostearoyl-[acp] => NADP + 3-Hydroxystearoyl-[acp] in the cytosol. 3oxoacyl-acp reductase (c18:0) (EC 1.1.1.100), no gene assigned.
- H2O + (2E)-Octadecenoyl-[acp] => 3-Hydroxystearoyl-[acp] in the cytosol. 3hydroxyacyl-acp dehydratase (c18:0) (EC 4.2.1.-), no gene assigned.
- NADH + H+ + (2E)-Octadecenoyl-[acp] => NAD + Stearoyl-[acyl-carrier protein] in the cytosol. rxn07579 (EC 1.3.1.-), no gene assigned.
- H2O + Octadecanoyl-ACP => H+ + ocdca + ACP in the cytosol. fatty-acyl-ACP hydrolase (EC 3.1.2.14), no gene assigned.